iAalg (maureencarey/paradigm): Sterol Metabolism
Organism: an organism or community that the file does not name
4 reactions.
The model file names no subsystems; reactions are grouped by the subsystem or pathway that their identifiers have in BiGG, VMH, KEGG or MetaCyc, so a group may be only a fragment of its pathway.

reaction | equation | compartment | EC | gene rule | PMID
C 22 sterol desaturase  NAD | Ergosta 5 7 24 28 trienol + H+ + Nicotinamide adenine dinucleotide - reduced + O2 -> Ergosta 5 7 22 24 28 tetraen 3beta ol + 2 H2O + Nicotinamide adenine dinucleotide | cytoplasm | - | - | -
Cytochrome P450 lanosterol 14 alpha demethylase  NAD | 2 H+ + Lanosterol + 3 Nicotinamide adenine dinucleotide - reduced + 3 O2 -> 4 4 dimethylcholesta 8 14 24 trienol + Formate + 4 H2O + 3 Nicotinamide adenine dinucleotide | cytoplasm | - | - | -
Acyl CoAergosterol acyltransferase  yeast specific | 0.01 Ergosterol + 0.655 Hexadecenoyl-CoA (n-C16:1CoA) + 0.01 Hexacosanoyl CoA n C260CoA + 0.27 Octadecenoyl-CoA (n-C18:1CoA) + 0.02 Palmitoyl-CoA (n-C16:0CoA) + 0.03 Stearoyl-CoA (n-C18:0CoA) + 0.015 Tetradecanoyl-CoA (n-C14:0CoA) -> Coenzyme A + 0.01 Ergosterol ester yeast specific | cytoplasm | - | - | -
Squalene epoxidase  endoplasmic reticular  NAD | H+ + Nicotinamide adenine dinucleotide - reduced + O2 + Squalene -> S Squalene 2 3 epoxide + H2O + Nicotinamide adenine dinucleotide | cytoplasm | - | - | -